One subsystem of SRR9220645.asm1 (Gibbons-Lab/2021_microbiome_course_data), a genome-scale metabolic model of an organism or community that the file does not name: 5 reactions and 5 genes.
The model file names no subsystems; reactions are grouped by the subsystem or pathway that their identifiers have in BiGG, VMH, KEGG or MetaCyc, so a group may be only a fragment of its pathway.

- H2O + 1D-myo-Inositol 1-phosphate → Myo-Inositol + Phosphate in the cytosol. Myo-inositol 1-phosphatase, encoded by k141_144_50.
- N-Acetyl-D-glucosamine 1-phosphate + UTP + H+ → Diphosphate + UDP-N-acetyl-D-glucosamine in the cytosol. UDP-N-acetylglucosamine diphosphorylase, encoded by k141_61_20.
- Phosphoenolpyruvate + UDP-N-acetyl-D-glucosamine → Phosphate + UDP-N-acetyl-3-O-(1-carboxyvinyl)-D-glucosamine in the cytosol. UDP-N-acetylglucosamine 1-carboxyvinyltransferase, encoded by k141_43_2 or k141_81_11.
- ATP + 1,2-diacyl-sn-glycerol 3-phosphate (MRSA) → ADP + H+ + Phosphatidic acid in the cytosol. Diacylglycerol kinase, encoded by k141_169_24.
- H2O + Phosphatidic acid → 1,2-diacyl-sn-glycerol 3-phosphate (MRSA) + Phosphate in the cytosol. Phosphatidate phosphatase, no gene assigned.

Genes: k141_169_24, k141_144_50, k141_43_2, k141_81_11, k141_61_20

Subsystem: Cell Wall/Membrane/Envelope Metabolism